One subsystem of blankName (saracardoso/Metabolic_Models), a genome-scale metabolic model of Homo sapiens: 49 reactions and 16 genes.

- LacCer pool + UDP-N-acetylglucosamine -> H+ + lc3Cer + UDP in the Golgi apparatus. MAR08275 (EC 2.4.1.206), encoded by B3GNT5.
- lc3Cer + UDP-galactose -> H+ + lc4Cer + UDP in the Golgi apparatus. MAR08276 (EC 2.4.1.-), encoded by B3GALT5.
- GDP-L-fucose + lc4Cer -> GDP + H+ + type I H glycolipid in the Golgi apparatus. MAR08262 (EC 2.4.1.69), encoded by FUT1 or FUT2.
- type I H glycolipid + UDP-N-acetyl-D-galactosamine -> H+ + type I A glycolipid + UDP in the Golgi apparatus. MAR08263, encoded by ABO.
- GDP-L-fucose + type I A glycolipid -> fucacgalfucgalacglcgalgluside heparan sulfate + GDP + H+ in the Golgi apparatus. MAR08264 (EC 2.4.1.65), encoded by FUT5 or FUT6 or FUT3.
- type I H glycolipid + UDP-galactose -> H+ + type I B glycolipid + UDP in the Golgi apparatus. MAR08267 (EC 2.4.1.40), encoded by ABO.
- GDP-L-fucose + type I B glycolipid -> fucgalfucgalacglcgalgluside heparan sulfate + GDP + H+ in the Golgi apparatus. MAR08268 (EC 2.4.1.65), encoded by FUT5 or FUT6 or FUT3.
- GDP-L-fucose + type I H glycolipid -> GDP + glycolipid + H+ in the Golgi apparatus. MAR08271 (EC 2.4.1.65), encoded by FUT5 or FUT6 or FUT3. Closed in the default model.
- GDP-L-fucose + type I H glycolipid -> GDP + H+ + Leb Glycolipid in the Golgi apparatus. Fucosyltransferase 3 (Galactoside 3 (4)-L-Fucosyltransferase, Lewis Blood Group Included) 1 (EC 2.4.1.65), encoded by FUT3. PMID 12424536, 12493760, 1977660. Closed in the default model.
- CMP-N-acetylneuraminate + lc4Cer -> acngalacglcgalgluside heparan sulfate + CMP + H+ in the Golgi apparatus. MAR08318 (EC 2.4.99.6), encoded by ST3GAL4 or ST3GAL3.
- acngalacglcgalgluside heparan sulfate + GDP-L-fucose -> GDP + H+ + IV3Neu5Ac,III4Fuc-Lc4Cer in the Golgi apparatus. MAR08319, encoded by FUT3.
- lc3Cer + UDP-galactose -> H+ + lactoneotetraosylceramide + UDP in the Golgi apparatus. MAR08277 (EC 2.4.1.-), encoded by B3GNT3.
- lactoneotetraosylceramide + UDP-N-acetylglucosamine -> H+ + nLc5Cer + UDP in the Golgi apparatus. MAR08278 (EC 2.4.1.-), encoded by B3GNT2.
- nLc5Cer [Golgi apparatus] + UDP-galactose [Golgi apparatus] -> H+ [Golgi apparatus] + nLc6Cer [cytosol] + UDP [Golgi apparatus]. MAR08279 (EC 2.4.1.-), encoded by B3GNT3. Closed in the default model.
- nLc5Cer + UDP-galactose -> H+ + nLc6Cer + UDP in the Golgi apparatus. UDP-GlcNac:Betagal Beta-1, 3-N-Acetylglucosaminyltransferase 3, Golgi Apparatus, encoded by B3GNT3. PMID 10072769.
- GDP-L-fucose + nLc6Cer -> GDP + H+ + VI2Fuc-nLc6 in the Golgi apparatus. MAR08291 (EC 2.4.1.69), encoded by FUT1 or FUT2.
- UDP-N-acetyl-D-galactosamine + VI2Fuc-nLc6 -> acgalfucgalacglcgal14acglcgalgluside heparan sulfate + H+ + UDP in the Golgi apparatus. MAR08292 (EC 2.4.1.40), encoded by ABO.
- acgalfucgalacglcgal14acglcgalgluside heparan sulfate + UDP-galactose -> galacgalfucgalacglcgal14acglcgalgluside heparan sulfate + H+ + UDP in the Golgi apparatus. MAR08293 (EC 2.4.1.-), encoded by B3GNT3.
- galacgalfucgalacglcgal14acglcgalgluside heparan sulfate + GDP-L-fucose -> fucgalacgalfucgalacglcgal14acglcgalgluside heparan sulfate + GDP + H+ in the Golgi apparatus. MAR08294 (EC 2.4.1.69), encoded by FUT1 or FUT2.
- fucgalacgalfucgalacglcgal14acglcgalgluside heparan sulfate + UDP-N-acetyl-D-galactosamine -> H+ + type IIIAb + UDP in the Golgi apparatus. MAR08295 (EC 2.4.1.40), encoded by ABO.
- UDP-galactose + VI2Fuc-nLc6 -> galfucgalacglcgal14acglcgalgluside heparan sulfate + H+ + UDP in the Golgi apparatus. MAR08298 (EC 2.4.1.40), encoded by ABO.
- GDP-L-fucose + VI2Fuc-nLc6 -> fucfucgalacglcgal14acglcgalgluside heparan sulfate + GDP + H+ in the Golgi apparatus. MAR08330 (EC 2.4.1.-), encoded by FUT9. Closed in the default model.
- fucfucgalacglcgal14acglcgalgluside heparan sulfate + GDP-L-fucose -> fucfucfucgalacglcgal14acglcgalgluside heparan sulfate + GDP + H+ in the Golgi apparatus. MAR08331 (EC 2.4.1.-), encoded by FUT9. Closed in the default model.
- nLc6Cer + UDP-N-acetylglucosamine -> H+ + nLc7Cer + UDP in the Golgi apparatus. MAR08305, encoded by B3GNT2.
- nLc7Cer + UDP-galactose -> H+ + nLc8Cer + UDP in the Golgi apparatus. MAR08306 (EC 2.4.1.-), encoded by B3GNT3.
- GDP-L-fucose + nLc8Cer -> fucgalacglc13galacglcgal14acglcgalgluside heparan sulfate + GDP + H+ in the Golgi apparatus. MAR08307 (EC 2.4.1.-), encoded by FUT9.
- fucgalacglc13galacglcgal14acglcgalgluside heparan sulfate + GDP-L-fucose -> fucfucgalacglc13galacglcgal14acglcgalgluside heparan sulfate + GDP + H+ in the Golgi apparatus. MAR08308 (EC 2.4.1.-), encoded by FUT9.
- fucfucgalacglc13galacglcgal14acglcgalgluside heparan sulfate + GDP-L-fucose -> fucfucfucgalacglc13galacglcgal14acglcgalgluside heparan sulfate + GDP + H+ in the Golgi apparatus. MAR08309 (EC 2.4.1.-), encoded by FUT9.
- nLc6Cer + UDP-N-acetylglucosamine -> G00077 + H+ + UDP in the Golgi apparatus. MAR08316 (EC 2.4.1.150), encoded by GCNT2.
- G00077 [Golgi apparatus] + UDP-galactose [Golgi apparatus] -> H+ [cytosol] + iso-nLc8Cer [cytosol] + UDP [Golgi apparatus]. MAR08317 (EC 2.4.1.-), encoded by B3GNT3. Closed in the default model.
- G00077 + UDP-galactose -> H+ + UDP + I-Antigen in the Golgi apparatus. UDP-GlcNac:Betagal Beta-1, 3-N-Acetylglucosaminyltransferase 3, Golgi Apparatus, encoded by B3GNT3. PMID 10072769.
- 2 GDP-L-fucose + I-Antigen -> fucfucgalacglcgalacglcgal14acglcgalgluside heparan sulfate + 2 GDP + 2 H+ in the Golgi apparatus. Galactoside 2-Alpha-L-Fucosyltransferase 1 (EC 2.4.1.69), encoded by FUT1. PMID 2118655.
- fucfucgalacglcgalacglcgal14acglcgalgluside heparan sulfate + 2 UDP-galactose -> galgalfucfucgalacglcgalacglcgal14acglcgalgluside heparan sulfate + 2 H+ + 2 UDP in the Golgi apparatus. MAR08302 (EC 2.4.1.40), encoded by ABO.
- GDP-L-fucose + nLc6Cer -> GDP + H+ + V3Fuc-nLc6Cer in the Golgi apparatus. MAR08332 (EC 2.4.1.-), encoded by FUT9. Closed in the default model.
- GDP-L-fucose + V3Fuc-nLc6Cer -> fucfuc132galacglcgal14acglcgalgluside heparan sulfate + GDP + H+ in the Golgi apparatus. MAR08333 (EC 2.4.1.-), encoded by FUT9. Closed in the default model.
- GDP-L-fucose + nLc6Cer -> GDP + H+ + III3Fuc-nLc6Cer in the Golgi apparatus. MAR08334 (EC 2.4.1.-), encoded by FUT9. Closed in the default model.
- CMP-N-acetylneuraminate + nLc6Cer -> CMP + H+ + VI3NeuAc-nLc6Cer in the Golgi apparatus. MAR08337 (EC 2.4.99.10), encoded by ST3GAL6. Closed in the default model.
- GDP-L-fucose + lactoneotetraosylceramide -> GDP + H+ + type II H glycolipid in the Golgi apparatus. MAR08280 (EC 2.4.1.69), encoded by FUT1 or FUT2.
- type II H glycolipid + UDP-galactose -> galfuc12gal14acglcgalgluside heparan sulfate + H+ + UDP in the Golgi apparatus. MAR08281 (EC 2.4.1.40), encoded by ABO.
- type II H glycolipid + UDP-N-acetyl-D-galactosamine -> acgalfuc12gal14acglcgalgluside heparan sulfate + H+ + UDP in the Golgi apparatus. MAR08284 (EC 2.4.1.40), encoded by ABO.
- acgalfuc12gal14acglcgalgluside heparan sulfate + UDP-galactose -> galacgalfuc12gal14acglcgalgluside heparan sulfate + H+ + UDP in the Golgi apparatus. MAR08285 (EC 2.4.1.-), encoded by B3GNT3.
- galacgalfuc12gal14acglcgalgluside heparan sulfate + GDP-L-fucose -> GDP + H+ + type III H glycolipid in the Golgi apparatus. MAR08286 (EC 2.4.1.69), encoded by FUT1 or FUT2.
- type III H glycolipid + UDP-N-acetyl-D-galactosamine -> H+ + type III A glycolipid + UDP in the Golgi apparatus. MAR08288 (EC 2.4.1.40), encoded by ABO.
- GDP-L-fucose + type II H glycolipid -> GDP + glycolipid + H+ in the Golgi apparatus. MAR08287 (EC 2.4.1.-), encoded by FUT9. Closed in the default model.
- GDP-L-fucose + type II H glycolipid -> GDP + H+ + Ley Glycolipid in the Golgi apparatus. Alpha- (1, 3)-Fucosyltransferase (EC 2.4.1.152), encoded by FUT9. PMID 10386598. Closed in the default model.
- GDP-L-fucose + lactoneotetraosylceramide -> GDP + H+ + lacto-N-fucopentaosyl-III-ceramide in the Golgi apparatus. MAR08322 (EC 2.4.1.-), encoded by FUT9. Closed in the default model.
- CMP-N-acetylneuraminate + lactoneotetraosylceramide -> CMP + H+ + sialyl-3-paragloboside in the Golgi apparatus. MAR08325 (EC 2.4.99.10), encoded by ST3GAL6. Closed in the default model.
- GDP-L-fucose + sialyl-3-paragloboside -> GDP + H+ + IV3NeuAc,III3Fuc-nLc4Cer in the Golgi apparatus. MAR08326 (EC 2.4.1.-), encoded by FUT9. Closed in the default model.
- CMP-N-acetylneuraminate + sialyl-3-paragloboside -> 3,8-LD1 + CMP + H+ in the Golgi apparatus. MAR08327 (EC 2.4.99.-), encoded by ST8SIA5. Closed in the default model.

Genes: FUT1, FUT2, ABO, FUT5, FUT6, FUT3, B3GNT5, B3GALT5, B3GNT3, B3GNT2, FUT9, GCNT2, ST3GAL4, ST3GAL3, ST3GAL6, ST8SIA5

Subsystem: Blood group biosynthesis